Nitrogen metabolism in an organism or community that the file does not name
Subsystem of iJN678 (mtefagh/sparseQFCA.jl), a genome-scale metabolic model of an organism or community that the file does not name. It holds 3 reactions and 24 genes.
The model file names no subsystems; reactions are grouped by the subsystem or pathway that their identifiers have in BiGG, VMH, KEGG or MetaCyc, so a group may be only a fragment of its pathway.

reaction | equation | compartment | EC | gene rule | PMID
Glycine cleavage system, cytosol | CO2 + 5,10-Methylenetetrahydrofolate + NADH + Ammonium => Glycine + NAD+ + 5,6,7,8-Tetrahydrofolate | cytosol | 1.4.4.2, 1.8.1.4, 2.1.2.10 | gcvT | -
L-glutamate ferredoxin oxidoreductase | 2-Oxoglutarate [cytosol] + 5.9901e-12 ATP C10H12N5O13P3 [cytosol] + 4.28683e-14 CO2 [cytosol] + 2 Reduced ferredoxin [cytosol] + L-Glutamine [cytosol] + 6.03297e-12 H2O [cytosol] + 2 H+ [cytosol] + 4.28683e-14 D-Ribulose 1,5-bisphosphate [cytosol] + 5.9901e-12 Zinc [cytosol] => 8.57366e-14 3-Phospho-D-glycerate [cytosol] + 5.9901e-12 ADP C10H12N5O10P2 [cytosol] + 2 Oxidized ferredoxin [cytosol] + 2 L-Glutamate [cytosol] + 5.9901e-12 Phosphate [cytosol] + 5.9901e-12 Zinc [periplasm] | several | 1.4.7.1 | gltB and rbcL and rbcS and slr0798 | -
Carbamate kinase | 11.9932 2-Hydroxy-3-oxopropanoate [cytosol] + 1.87645e-13 3-(4-Hydroxyphenyl)pyruvate [cytosol] + 2.59131 ATP C10H12N5O13P3 [cytosol] + 5.86898 CO2 [cytosol] + 1.87645e-13 L-Glutamate [cytosol] + 18.7609 H2O [cytosol] + 1.28328 H+ [cytosol] + 2.98378 H+ [periplasm] + 11.9932 NADH [cytosol] + 5.60313 NADPH [cytosol] + 8.84042e-13 Plastoquinone [thylakoid lumen] + 2.17457 5-Phospho-alpha-D-ribose 1-diphosphate [cytosol] + 6.7555 D-Ribulose 1,5-bisphosphate [cytosol] + 8.52756 Sedoheptulose 1,7-bisphosphate [cytosol] + 0.696813 L-Serine [cytosol] + 2.98378 Spermidine [periplasm] + 8.84042e-13 Succinate [cytosol] + 19.3433 Sucrose C12H22O11 [extracellular space] + 5.60313 Oxidized thioredoxin [cytosol] + 2.17457 Uracil [cytosol] + 1.88652 Urea CH4N2O [cytosol] + 1.41766 Urea CH4N2O [extracellular space] + 1.59131 Zinc [periplasm] => 13.511 3-Phospho-D-glycerate [cytosol] + 2.59131 ADP C10H12N5O10P2 [cytosol] + 1.87645e-13 2-Oxoglutarate [cytosol] + Carbamoyl phosphate [cytosol] + 8.84042e-13 Fumarate [cytosol] + 11.9932 (R)-Glycerate [cytosol] + 11.9932 NAD+ [cytosol] + 5.60313 NADP+ [cytosol] + 3.46986 Ammonium [cytosol] + 10.1189 Phosphate [cytosol] + 2.17457 Diphosphate [cytosol] + 8.84042e-13 Plastoquinol [thylakoid lumen] + 0.696813 Pyruvate [cytosol] + 8.52756 Sedoheptulose 7-phosphate [cytosol] + 2.98378 Spermidine [cytosol] + 19.3433 Sucrose C12H22O11 [periplasm] + 5.60313 Reduced thioredoxin [cytosol] + 1.87645e-13 L-Tyrosine [cytosol] + 2.17457 UMP C9H11N2O9P [cytosol] + 1.41766 Urea CH4N2O [periplasm] + 1.59131 Zinc [cytosol] | several | 2.7.2.2 | arcC and rbcL and rbcS and glpX and ilvA and frdA and sdhB and slr0600 and mmsB and sll0480 and upp and ureA and ureB and ureC and ureD and ureE and ureF and ureG and slr0798 and slr2044 and slr2045 and zntC | -

Genes: gltB, rbcL, rbcS, slr0798, arcC, glpX, ilvA, frdA, sdhB, slr0600, mmsB, sll0480, upp, ureA, ureB, ureC, ureD, ureE, ureF, ureG, slr2044, slr2045, zntC, gcvT